AGORA2 Mycobacterium abscessus 5S 0422: Reactions with no subsystem
Organism: Mycobacterium abscessus 5S 0422
1 reaction.

- 0.0079397 10-Formyltetrahydrofolate + 0.0079397 2-Demethylmenaquinone 8 + 0.0079397 5-Methyltetrahydrofolate + 0.0079397 acyl carrier protein + 0.0018061 Peptidoglycan polymer (n subunits) + 0.0079397 Adenosylcobalamin + 0.0018061 Anteisoheptadecanoyllipoteichoic acid (n=24), linked, unsubstituted + 0.0018061 Anteisoheptadecanoyllipoteichoic acid (n=24), linked, N-acetyl-D-glucosamine + 0.0018061 Anteisoheptadecanoyllipoteichoic acid (n=24), linked, D-alanine substituted + 0.0018061 Anteisoheptadecanoyllipoteichoic acid (n=24), linked, glucose substituted + 0.26756 L-alanine + 0.0079397 S-Adenosyl-L-methionine + 0.1934 L-arginine + 0.14833 L-asparagine + 0.14833 L-aspartate + 41.2914 ATP + 0.0079397 calcium(2+) + 0.0079397 Chloride + 0.0085871 cardiolipin (tetraoctadecanoyl, n-C18:0) + 0.0085871 cardiolipin (14-methyl-hexadecanoyl, anteiso-C17) + 0.0085871 cardiolipin (15-methyl-hexadecanoyl, iso-C17) + 0.0079397 Coenzyme A + 0.0079397 Co2+ + 0.026124 CTP + 0.0079397 Cu2+ + 0.056954 L-cysteine + 0.009673 dATP + 0.017196 dCTP + 0.017196 dGTP + DNA replication + 0.009673 dTTP + 0.0079397 Flavin adenine dinucleotide oxidized + 0.0079397 Fe2+ + 0.0079397 Fe3+ + 0.261 L-glutamine + 0.261 L-glutamate + 0.40933 Glycine + 0.0018061 glycerol teichoic acid (n=45), linked, unsubstituted + 0.0018061 glycerol teichoic acid (n=45), linked, D-ala substituted + 0.0018061 glycerol teichoic acid (n=45), linked, glucose substituted + 0.0079397 Reduced glutathione + 0.042403 GTP + 41.257 proton + 0.081948 L-histidine + 0.0018061 Isoheptadecanoyllipoteichoic acid (n=24), linked, unsubstituted + 0.0018061 Isoheptadecanoyllipoteichoic acid (n=24), linked, N-acetyl-D-glucosamine + 0.0018061 Isoheptadecanoyllipoteichoic acid (n=24), linked, D-alanine substituted + 0.0018061 Isoheptadecanoyllipoteichoic acid (n=24), linked, glucose substituted + 0.27043 L-isoleucine + 0.0079397 potassium + 0.34746 L-leucine + 0.3237 L-lysine + 0.1135 L-methionine + 0.0079397 magnesium + 0.0079397 Mn2+ + 0.0079397 Menaquinone 8 + 0.0079397 Nicotinamide adenine dinucleotide + 0.0079397 Nicotinamide adenine dinucleotide phosphate + 0.0085871 phosphatidylethanolamine (dioctadecanoyl, n-C18:0) + 0.0085871 Phosphatidylethanolamine (14-methyl-hexadecanoyl, anteiso-C17) + 0.0085871 Phosphatidylethanolamine (15-methyl-hexadecanoyl, iso-C17) + 0.0085871 Phosphatidylglycerol (dioctadecanoyl, n-C18:0) + 0.0085871 Phosphatidylglycerol (14-methyl-hexadecanoyl, anteiso-C17) + 0.0085871 Phosphatidylglycerol (15-methyl-hexadecanoyl, iso-C17) + 0.17619 L-phenylalanine + 0.0079397 Protoheme + 0.16103 L-proline + Protein biosynthesis + 0.0079397 Putrescine + 0.0079397 Pyridoxal 5-phosphate + 0.0079397 Ubiquinone-8 + 0.0079397 Riboflavin + RNA transcription + 0.21675 L-serine + 0.0079397 Siroheme + 0.0079397 sulfate + 0.0079397 Spermidine + 0.0018061 Stearoyllipoteichoic acid (n=24), linked, unsubstituted + 0.0018061 Stearoyllipoteichoic acid (n=24), linked, N-acetyl-D-glucosamine + 0.0018061 Stearoyllipoteichoic acid (n=24), linked, D-alanine substituted + 0.0018061 Stearoyllipoteichoic acid (n=24), linked, glucose substituted + 0.0018061 minor teichoic acid (acetylgalactosamine glucose phosphate, n=30) + 0.0079397 5,6,7,8-Tetrahydrofolate + 0.0079397 Thiamine diphosphate + 0.18684 L-threonine + 0.054496 L-tryptophan + 0.11104 L-tyrosine + 0.0018061 Undecaprenyl diphosphate + 0.028225 UTP + 0.30772 L-valine + 0.0079397 Zinc → 0.0072242 Peptidoglycan polymer (n-1 subunits) + 41.257 ADP + 0.0079397 apoprotein + Produced biomass + 0.0079397 Cobinamide + 0.0079397 5,6-Dimethylbenzimidazole + 45.354 Water + 41.2491 hydrogenphosphate + 0.18488 Diphosphate in the cytoplasm. bio1, no gene assigned.